Thiamine metabolism in Caldisphaera lagunensis (strain DSM 15908 / JCM 11604 / IC-154)
Subsystem of Path2Models BMID000000142133, a genome-scale metabolic model of Caldisphaera lagunensis (strain DSM 15908 / JCM 11604 / IC-154). It holds 4 reactions and 3 genes.
The model assigns no subsystems; reactions are grouped by the KEGG pathway of their KEGG reaction, so a group may be only a fragment of its pathway. Arrows are two-way because the pipeline did not curate directions.

1. ATP:4-amino-2-methyl-5-phosphomethylpyrimidine phosphotransferase, EC 2.7.4.7
   2-Methyl-4-amino-5-hydroxymethylpyrimidine diphosphate + ADP ⇌ ATP + 4-amino-2-methyl-5-phosphonatomethylpyrimidine(2-)  (intracellular)
   Genes: CALAG_RS04175 [Calag_0858]

2. ATP:4-amino-5-hydroxymethyl-2-methylpyrimidine 5-phosphotransferase, EC 2.7.1.49
   H(+) + ADP + 4-amino-2-methyl-5-phosphonatomethylpyrimidine(2-) ⇌ ATP + 4-amino-5-hydroxymethyl-2-methylpyrimidine  (intracellular)
   Genes: CALAG_RS04175 [Calag_0858]

3. Thiamin diphosphate phosphohydrolase, EC 3.6.1.15
   H2O + Thiamine diphosphate ⇌ H(+) + thiamine(1+) monophosphate(2-) + phosphate  (intracellular)
   Genes: CALAG_RS05815 [Calag_1190] or CALAG_RS04220 [Calag_0867]

4. ATP:thiamin-phosphate phosphotransferase, EC 2.7.4.16
   ATP + thiamine(1+) monophosphate(2-) ⇌ ADP + Thiamine diphosphate  (intracellular)
   Genes: CALAG_RS04220 [Calag_0867] or CALAG_RS05815 [Calag_1190]